alkane oxidation in [Clostridium] innocuum
Subsystem of I46 (AGStecher/OMM12-Resource), a genome-scale metabolic model of [Clostridium] innocuum. It holds 25 reactions and 1 gene.

- H2O + NADP + 2,5-Dioxopentanoate <=> 2 H+ + 2-Oxoglutarate + NADPH in the cytosol. 2,5-dioxopentanoate:NADP+ 5-oxidoreductase (EC 1.2.1.3, 1.1.1.70), encoded by QQR27115_1. KEGG R00264; MetaNetX MNXR106443.
- H2O + NAD + Acetaldehyde => 2 H+ + NADH + Acetate in the cytosol. Acetaldehyde:NAD+ oxidoreductase (EC 1.2.1.3, 1.1.1.70), encoded by QQR27115_1. KEGG R00710; MetaNetX MNXR95749.
- 2 H+ + NADH + beta-Alanine <=> H2O + NAD + 3-Aminopropanal in the cytosol. 3-aminopropanal:NAD+ oxidoreductase (EC 1.2.1.3, 1.1.1.70), encoded by QQR27115_1. KEGG R00904; MetaNetX MNXR95748.
- H2O + NAD + D-Glyceraldehyde => 2 H+ + NADH + Glycerate in the cytosol. D-Glyceraldehyde:NAD+ oxidoreductase (EC 1.2.1.3, 1.1.1.70), encoded by QQR27115_1. KEGG R01752; MetaNetX MNXR100310.
- H2O + NADP + 4-Aminobutanal => 2 H+ + NADPH + GABA in the cytosol. 4-Aminobutyraldehyde:NAD+ oxidoreductase (EC 1.2.1.3, 1.1.1.70), encoded by QQR27115_1. KEGG R01986; MetaNetX MNXR94991.
- H2O + NAD + 4-Aminobutanal => 2 H+ + NADH + GABA in the cytosol. 4-aminobutanal:NAD+ 1-oxidoreductase (EC 1.2.1.3, 1.1.1.70), encoded by QQR27115_1. KEGG R02549; MetaNetX MNXR95191.
- H2O + NAD + Indoleacetaldehyde <=> 2 H+ + NADH + Indoleacetate in the cytosol. Indole-3-acetaldehyde:NAD+ oxidoreductase (EC 1.2.1.3, 1.1.1.70), encoded by QQR27115_1. KEGG R02678; MetaNetX MNXR95744.
- H2O + NAD + 2-Propyn-1-al <=> 2 H+ + NADH + Propynoate in the cytosol. 2-Propyn-1-al:NAD+ oxidoreductase (EC 1.2.1.3, 1.1.1.70), encoded by QQR27115_1. KEGG R02940; MetaNetX MNXR107839.
- 2 H2O + NAD + Glucurone => 3 H+ + NADH + D-Glucarate in the cytosol. D-Glucuronolactone:NAD+ oxidoreductase (EC 1.2.1.3, 1.1.1.70), encoded by QQR27115_1. KEGG R02957; MetaNetX MNXR95753.
- H2O + NAD + 4-Trimethylammoniobutanal <=> 2 H+ + NADH + gamma-butyrobetaine in the cytosol. 4-Trimethylammoniobutanal:NAD+ 1-oxidoreductase (EC 1.2.1.3, 1.1.1.70), encoded by QQR27115_1. KEGG R03283; MetaNetX MNXR108074.
- H2O + NAD + Protocatechuatealdehyde <=> 2 H+ + NADH + Homoprotocatechuate in the cytosol. 3,4-Dihydroxyphenylacetaldehyde:NAD+ oxidoreductase (EC 1.2.1.3, 1.1.1.70), encoded by QQR27115_1. KEGG R03300; MetaNetX MNXR94831.
- H2O + NAD + 3-Oxo-2-methylpropanoate <=> 2 H+ + NADH + Methylmalonate in the cytosol. (S)-Methylmalonate semialdehyde:NAD+ oxidoreductase (EC 1.2.1.3, 1.1.1.70), encoded by QQR27115_1.
- H2O + NAD + Imidazole acetaldehyde <=> 2 H+ + NADH + 4-Imidazoleacetate in the cytosol. Imidazole acetaldehyde:NAD+ oxidoreductase (EC 1.2.1.3, 1.1.1.70), encoded by QQR27115_1. KEGG R04065; MetaNetX MNXR95745.
- H2O + NAD + 3alpha,7alpha-Dihydroxy-5beta-cholestan-26-al <=> 2 H+ + NADH + 3alpha,7alpha-Dihydroxy-5beta-cholestanate in the cytosol. 3alpha,7alpha-Dihydroxy-5beta-cholestan-26-al:NAD+ oxidoreductase (EC 1.2.1.3, 1.1.1.70), encoded by QQR27115_1. KEGG R04506; MetaNetX MNXR108934.
- H2O + NAD + 3,4-Dihydroxymandelaldehyde <=> 2 H+ + NADH + Dihydroxymandelic acid in the cytosol. 3,4-Dihydroxymandelaldehyde:NAD+ oxidoreductase (EC 1.2.1.3, 1.1.1.70), encoded by QQR27115_1. KEGG R04882; MetaNetX MNXR109188.
- H2O + NAD + 3-Methoxy-4-hydroxyphenylglycolaldehyde <=> 2 H+ + NADH + Vanillylmandelic acid in the cytosol. 3-Methoxy-4-hydroxyphenylglycolaldehyde:NAD+ oxidoreductase (EC 1.2.1.3, 1.1.1.70), encoded by QQR27115_1. KEGG R04891; MetaNetX MNXR109196.
- H2O + NAD + 5-Hydroxyindoleacetaldehyde <=> 2 H+ + NADH + 5-Hydroxyindoleacetate in the cytosol. 5-Hydroxyindoleacetaldehyde:NAD+ oxidoreductase (EC 1.2.1.3, 1.1.1.70), encoded by QQR27115_1. KEGG R04903; MetaNetX MNXR109205.
- H2O + NAD + N4-Acetylaminobutanal <=> 2 H+ + NADH + 4-Acetamidobutanoate in the cytosol. N4-Acetylaminobutanal:NAD+ oxidoreductase (EC 1.2.1.3, 1.1.1.70), encoded by QQR27115_1. KEGG R05050; MetaNetX MNXR101805.
- H2O + NAD + 2-Chloroethanal <=> 2 H+ + NADH + Chloroacetic acid in the cytosol. Chloroacetaldehyde:NAD+ oxidoreductase (EC 1.2.1.3, 1.1.1.70), encoded by QQR27115_1. KEGG R05286; MetaNetX MNXR109457.
- H2O + NAD + Perillaldehyde <=> 2 H+ + NADH + Perillic acid in the cytosol. Aldehyde:NAD+ oxidoreductase (EC 1.2.1.3, 1.1.1.70), encoded by QQR27115_1. KEGG R06366; MetaNetX MNXR110183.
- H2O + NAD + octanal <=> 2 H+ + NADH + octanoate in the cytosol. 1-octanal dehydrogenase (NAD+) (EC 1.2.1.3, 1.1.1.70), encoded by QQR27115_1. MetaNetX MNXR95760.
- H2O + NAD + 1-Octanal <=> 2 H+ + NADH + octanoate in the cytosol. fatty aldehyde dehydrogenase (EC 1.2.1.3, 1.1.1.70), encoded by QQR27115_1.
- H2O + NADP + Acetaldehyde => 2 H+ + NADPH + Acetate in the cytosol. aldehyde dehydrogenase, putative / antiquitin, putative (EC 1.2.1.3, 1.1.1.70), encoded by QQR27115_1.
- H2O + NAD + 3-Butyn-1-al <=> 2 H+ + NADH + 3-Butynoate in the cytosol. 3-Butyn-1-al:NAD+ oxidoreductase (EC 1.2.1.3, 1.1.1.70), encoded by QQR27115_1.
- H2O + NAD + 2-Oxopropanal => 2 H+ + Pyruvate + NADH in the cytosol. ALDEHYDE DEHYDROGENASE (EC 1.2.1.3, 1.1.1.70), encoded by QQR27115_1.